Glycosaminoglycan degradation in Terriglobus saanensis (strain ATCC BAA-1853 / DSM 23119 / SP1PR4)
Subsystem of Path2Models BMID000000140643, a genome-scale metabolic model of Terriglobus saanensis (strain ATCC BAA-1853 / DSM 23119 / SP1PR4). It holds 4 reactions and 4 genes.
The model assigns no subsystems; reactions are grouped by the KEGG pathway of their KEGG reaction, so a group may be only a fragment of its pathway. Arrows are two-way because the pipeline did not curate directions.

1. R07809_c (MNXR17571_i), EC 3.2.1.52
   H2O + MNXM9280 <=> N-acetyl-D-galactosamine + MNXM9325  (intracellular)
   Genes: AciPR4_0345 or AciPR4_1440
   KEGG R07809

2. R07810_c (MNXR17572_i), EC 3.2.1.52
   H2O + MNXM7904 <=> N-acetyl-D-galactosamine + MNXM9325  (intracellular)
   Genes: AciPR4_0345 or AciPR4_1440
   KEGG R07810

3. R07816_c (MNXR17578_i), EC 3.2.1.50
   H2O + MNXM9324 <=> N-acetyl-D-glucosamine + MNXM9329  (intracellular)
   Genes: AciPR4_1553
   KEGG R07816

4. MNXR17580_i, EC 3.2.1.31
   H2O + MNXM9339 <=> D-glucopyranuronate + MNXM9322  (intracellular)
   Genes: AciPR4_3511
   KEGG R07818

Genes: AciPR4_0345, AciPR4_1440, AciPR4_1553, AciPR4_3511